NAD metabolism in Campylobacter jejuni subsp jejuni CG8421
Subsystem of AGORA2 Campylobacter jejuni subsp jejuni CG8421, a genome-scale metabolic model of Campylobacter jejuni subsp jejuni CG8421, version 2.01. It holds 10 reactions and 10 genes.

1. NAD Kinase (NADK), EC 2.7.1.23
   ATP + NAD+ -> ADP + H+ + NADP+  (cytosol)
   Genes: CJ8421_RS03135

2. NAD kinase (dTTP) (NADK2), EC 2.7.1.23
   dTTP + NAD+ -> dTDP + H+ + NADP+  (cytosol)
   Genes: CJ8421_RS03135

3. nicotinamide-nucleotide adenylyltransferase (NMNAT), EC 2.7.7.1, 2.7.7.18
   ATP + H+ + NMN -> NAD+ + Diphosphate  (cytosol)
   Genes: CJ8421_RS06965

4. NMN phosphatase (NMNPH), EC 3.1.3.2
   ADP + H+ + NMN -> ATP + N-Ribosylnicotinamide  (cytosol)
   Genes: CJ8421_RS02880

5. nicotinamidase (NNAM), EC 3.5.1.19
   H2O + Nicotinamide -> Nicotinate + Ammonium  (cytosol)
   Genes: CJ8421_RS00615

6. NAPRTase (NAPRT), EC 2.4.2.11
   H+ + Nicotinate + 5-Phospho-alpha-D-ribose 1-diphosphate -> Nicotinate D-ribonucleotide + Diphosphate  (cytosol)
   Genes: CJ8421_RS01120 or WP_002860622.1 or WP_002852389.1

7. Nicotinate-Nucleotide Adenylyltransferase (NNATr), EC 2.7.7.1, 2.7.7.18
   ATP + H+ + Nicotinate D-ribonucleotide -> Deamino-NAD+ + Diphosphate  (cytosol)
   Genes: 478547.3.962_4.peg

8. NAD synthase (nh3) (NADS1), EC 6.3.1.5, 6.3.5.1
   ATP + Deamino-NAD+ + Ammonium -> AMP + H+ + NAD+ + Diphosphate  (cytosol)
   Genes: 478547.3.1734.peg

9. NAD Synthase (Glutamine-Hydrolysing) (NADS2), EC 6.3.5.1
   ATP + Deamino-NAD+ + L-glutamine + H2O -> AMP + L-glutamate + H+ + NAD+ + Diphosphate  (cytosol)
   Genes: WP_002858611.1

10. Nicotinate-nucleotide dimethylbenzimidazole phosphoribosyltransferase (NNDMBRT), EC 2.4.2.21
   5,6-Dimethylbenzimidazole + Nicotinate D-ribonucleotide -> N1-(5-Phospho-alpha-D-ribosyl)-5,6-dimethylbenzimidazole + H+ + Nicotinate  (cytosol)